Path2Models BMID000000141822: Chloroalkane and chloroalkene degradation
Organism: Delftia acidovorans (strain DSM 14801 / SPH-1)
10 reactions and 10 genes.
The model assigns no subsystems; reactions are grouped by the KEGG pathway of their KEGG reaction, so a group may be only a fragment of its pathway. Arrows are two-way because the pipeline did not curate directions.

reaction | equation | compartment | EC | gene rule | PMID
Chloroacetic acid halidohydrolase | H(+) + glycolate + Cl(-) ⇌ chloroacetate + H2O | intracellular | 3.8.1.10, 3.8.1.2, 3.8.1.3, 3.8.1.9 | DACI_RS21600 [Daci_4283] | -
Chloroacetaldehyde:NAD+ oxidoreductase | 2 H(+) + NADH(2-) + chloroacetate ⇌ chloroacetaldehyde + H2O + NAD(+) | intracellular | 1.2.1.-, 1.2.1.3 | DACI_RS01235 [Daci_0247] or DACI_RS01670 [Daci_0333] or DACI_RS24665 [Daci_4882] or exaC [Daci_5650] | -
2-chloroethanol:cytochrome c oxidoreductase | 2 H(+) + chloroacetaldehyde + 2 ferrocytochrome c ⇌ 2 ferricytochrome c + 2-chloroethanol | intracellular | 1.1.2.8 | DACI_RS16875 [Daci_3352] | -
2-chloroethanol:cytochrome c oxidoreductase | 2 H(+) + 2 a reduced cytochrome cL + chloroacetaldehyde ⇌ 2-chloroethanol + 2 Cytochrome cL | intracellular | 1.1.2.7 | DACI_RS16875 [Daci_3352] | -
trans-3-Chloro-2-propene-1-ol:NAD+ oxidoreductase | H(+) + NADH(2-) + trans-3-Chloroallyl aldehyde ⇌ 3-chloroprop-2-en-1-ol + NAD(+) | intracellular | 1.1.1.1 | DACI_RS00910 [Daci_0183] or DACI_RS12065 [Daci_2414] or adhP [Daci_2868] | -
cis-3-chloro-2-propene-1-ol:NAD+ oxidoreductase | H(+) + NADH(2-) + cis-3-Chloroallyl aldehyde ⇌ cis-3-chloroprop-2-en-1-ol + NAD(+) | intracellular | 1.1.1.1 | DACI_RS00910 [Daci_0183] or DACI_RS12065 [Daci_2414] or adhP [Daci_2868] | -
toluene dioxygenase | 4 H(+) + 3 Cl(-) + glyoxylate + NAD(+) ⇌ H(+) + NADH(2-) + trichloroethene + H2O + dioxygen | intracellular | 1.14.12.11 | DACI_RS11770 [Daci_2353] | -
toluene dioxygenase | 5 H(+) + 2 formate + 3 Cl(-) + NAD(+) ⇌ H(+) + NADH(2-) + trichloroethene + 2 H2O + dioxygen | intracellular | 1.14.12.11 | DACI_RS11770 [Daci_2353] | -
R05237 | H2O + trans-3-Chloroallyl aldehyde ⇌ 2 H(+) + 3-chloroacrylate | intracellular | 1.2.1.3 | DACI_RS01235 [Daci_0247] or DACI_RS01670 [Daci_0333] or DACI_RS24665 [Daci_4882] or exaC [Daci_5650] | -
R05238 | H2O + cis-3-Chloroallyl aldehyde ⇌ 2 H(+) + cis-3-Chloroacrylic acid | intracellular | 1.2.1.3 | DACI_RS01235 [Daci_0247] or DACI_RS01670 [Daci_0333] or DACI_RS24665 [Daci_4882] or exaC [Daci_5650] | -

Genes: DACI_RS21600, DACI_RS00910, DACI_RS12065, adhP, DACI_RS01235, DACI_RS01670, DACI_RS24665, exaC, DACI_RS16875, DACI_RS11770